AGORA2 Escherichia coli 2788150: Unassigned
Organism: Escherichia coli 2788150
5 reactions and 9 genes.

reaction | equation | compartment | EC | gene rule | PMID
Propanoate:CoA ligase (AMP-forming) irreversible | ATP + H+ + Propionate → Propinol adenylate + Diphosphate | cytosol | - | EC2788150_RS04315 or WP_000078239.1 | -
Propinol Adenylate:Coa Ligase (AMP-Forming) Ec:6.2.1.17 Ec:6.2.1.1 | Propinol adenylate + CoA ⇌ AMP + H+ + Propanoyl-CoA | cytosol | 6.2.1.17 | EC2788150_RS04315 or WP_000078239.1 | -
ATP:(R)-Glycerate 3-Phosphotransferase Ec:2.7.1.31 | ATP + D-glycerate → 3-Phospho-D-glycerate + ADP + H+ | cytosol | 2.7.1.31 | (EC2788150_RS22155 or WP_001299416.1 or WP_001315307.1) or (WP_000789751.1 or EC2788150_RS16595 or EC2788150_RS12735) | -
Isocitrate:NADP+ Oxidoreductase (Decarboxylating) Ec:1.1.1.42 | Isocitrate + NADP+ ⇌ oxalatosuccinate(3-) + H+ + NADPH | cytosol | 1.1.1.42 | EC2788150_RS18770 | -
Oxalosuccinate:NADP+ Oxidoreductase (Decarboxylating) Ec:1.1.1.42 | oxalatosuccinate(3-) + H+ → 2-Oxoglutarate + CO2 | cytosol | 1.1.1.42 | EC2788150_RS18770 | -

Genes: EC2788150_RS18770, EC2788150_RS04315, WP_000078239.1, EC2788150_RS22155, WP_001299416.1, WP_001315307.1, WP_000789751.1, EC2788150_RS16595, EC2788150_RS12735